One subsystem of bh_ungapfilled_model (hariszaf/metabolic_toy_model), a genome-scale metabolic model of an organism or community that the file does not name: 13 reactions and 11 genes.
The model file names no subsystems; reactions are grouped by the subsystem or pathway that their identifiers have in BiGG, VMH, KEGG or MetaCyc, so a group may be only a fragment of its pathway.

- ATP + PAN -> ADP + H+ + 4-phosphopantothenate in the cytosol. ATP:pantothenate 4'-phosphotransferase (EC 2.7.1.33), encoded by fig.6666666.990220.peg.4768.
- CTP + L-Cysteine + 4-phosphopantothenate -> PPi + CMP + 2 H+ + (R)-4'-Phosphopantothenoyl-L-cysteine in the cytosol. (R)-4'-Phosphopantothenate:L-cysteine ligase (EC 6.3.2.5), encoded by fig.6666666.990220.peg.1921.
- H+ + (R)-4'-Phosphopantothenoyl-L-cysteine -> CO2 + Phosphopantetheine in the cytosol. N-[(R)-4'-Phosphopantothenoyl]-L-cysteine carboxy-lyase (EC 4.1.1.36), encoded by fig.6666666.990220.peg.1921.
- ATP + Phosphopantetheine -> PPi + Dephospho-CoA in the cytosol. ATP:pantetheine-4'-phosphate adenylyltransferase (EC 2.7.7.3), encoded by fig.6666666.990220.peg.1926.
- ATP + Dephospho-CoA -> ADP + CoA + H+ in the cytosol. ATP:dephospho-CoA 3'-phosphotransferase (EC 2.7.1.24), encoded by fig.6666666.990220.peg.2440.
- ATP + L-Cysteine + 4-phosphopantothenate -> PPi + AMP + 2 H+ + (R)-4'-Phosphopantothenoyl-L-cysteine in the cytosol. (R)-4'-Phosphopantothenate:L-cysteine ligase (EC 6.3.2.5, 6.3.2.51), encoded by fig.6666666.990220.peg.1921.
- NADP + Pantoate <-> NADPH + H+ + 2-Dehydropantoate in the cytosol. (R)-Pantoate:NADP+ 2-oxidoreductase (EC 1.1.1.169), encoded by fig.6666666.990220.peg.3926 or fig.6666666.990220.peg.791.
- H2O + 3-Methyl-2-oxobutanoate + 5-10-Methylenetetrahydrofolate <-> Tetrahydrofolate + 2-Dehydropantoate in the cytosol. 5,10-Methylenetetrahydrofolate:3-methyl-2-oxobutanoate hydroxymethyltransferase (EC 2.1.2.11), encoded by fig.6666666.990220.peg.378.
- ATP + Pantetheine -> ADP + H+ + Phosphopantetheine in the cytosol. ATP:pantothenate 4'-phosphotransferase (EC 2.7.1.33, 2.7.1.34), encoded by fig.6666666.990220.peg.4768.
- NADPH + H+ + ALCTT <-> NADP + 2,3-Dihydroxy-isovalerate in the cytosol. 2,3-Dihydroxy-3-methylbutanoate:NADP+ oxidoreductase (isomerizing) (EC 1.1.1.86), encoded by fig.6666666.990220.peg.3324.
- 2,3-Dihydroxy-isovalerate -> H2O + 3-Methyl-2-oxobutanoate in the cytosol. 2,3-Dihydroxy-3-methylbutanoate hydro-lyase (EC 4.2.1.9), encoded by fig.6666666.990220.peg.3329.
- H2O + ACP -> 2 H+ + Phosphopantetheine + apo-ACP in the cytosol. [Acyl-carrier-protein] 4'-pantetheine-phosphohydrolase (EC 3.1.4.14), encoded by fig.6666666.990220.peg.204.
- CoA + apo-ACP <-> Adenosine 3-5-bisphosphate + ACP in the cytosol. CoA:apo-[acyl-carrier-protein] pantetheinephosphotransferase (EC 2.7.8.-, 2.7.8.7), encoded by fig.6666666.990220.peg.787.

Subsystem: Pantothenate and CoA biosynthesis